Biosynthesis of ansamycins in Teredinibacter turnerae (strain ATCC 39867 / T7901)
Subsystem of Path2Models BMID000000141274, a genome-scale metabolic model of Teredinibacter turnerae (strain ATCC 39867 / T7901). It holds 1 reaction and 1 gene.
The model assigns no subsystems; reactions are grouped by the KEGG pathway of their KEGG reaction, so a group may be only a fragment of its pathway. Arrows are two-way because the pipeline did not curate directions.

1. sedoheptulose-7-phosphate:D-glyceraldehyde-3-phosphate glycolaldehydetransferase, EC 2.2.1.-, 2.2.1.1
   sedoheptulose 7-phosphate(2-) + 1-deoxy-1-imino-D-erythrose 4-phosphate <=> 3-amino-3-deoxy-D-fructose 6-phosphate + D-ribose 5-phosphate  (intracellular)
   Genes: TERTU_3970